ROS detoxification in Obesumbacterium proteus ATCC 12841
Subsystem of AGORA2 Obesumbacterium proteus ATCC 12841, a genome-scale metabolic model of Obesumbacterium proteus ATCC 12841, version 2.01. It holds 3 reactions and 5 genes.
Reactions are grouped by the subsystem they have in other AGORA2 strains.

reaction | equation | compartment | EC | gene rule | PMID
Superoxide Dismutase | 2 H+ + 2 superoxide => Hydrogen peroxide + O2 | cytoplasm | 1.15.1.1 | M993_RS06330 or M993_RS17880 | -
hydrogen peroxide reductase (thioredoxin) | Hydrogen peroxide + Reduced thioredoxin => 2 H2O + Oxidized thioredoxin | cytoplasm | 1.11.1.7 | M993_RS12830 or M993_RS00480 | -
Hydrogen-Peroxide:Hydrogen-Peroxide Oxidoreductase Ec:1.11.1.6 | 2 Hydrogen peroxide => 2 H2O + O2 | cytoplasm | 1.11.1.6 | M993_RS16055 | -

Genes: M993_RS06330, M993_RS17880, M993_RS12830, M993_RS00480, M993_RS16055